Inositol phosphate metabolism in Lactococcus lactis
Subsystem of 1358.1413 (emmamglass/ProbioticsAndWomensHealth), a genome-scale metabolic model of Lactococcus lactis. It holds 4 reactions and 4 genes.
The model file names no subsystems; reactions are grouped by the subsystem or pathway that their identifiers have in BiGG, VMH, KEGG or MetaCyc, so a group may be only a fragment of its pathway.
Gene identifiers with a prefix, such as liv:LIV_1702, appear to be sequence matches in KEGG and can belong to other species.

1. scyllo-inositol:NADP+ oxidoreductase (rxn16801_c), EC 1.1.1.-, 1.1.1.371
   scyllo-Inositol + NADP ⇌ 2-Inosose + NADPH + H+  (cytosol)
   Genes: liv:LIV_1702 or bmd:BMD_2681

2. D-Chiro-Inositol:Nad+ Oxidoreductase (rxn16798_c), EC 1.1.1.18, 1.1.1.369
   (+)-chiro-inositol + NAD ⇌ (2R,3R,4S,5S,6R)-2,3,4,5,6-pentahydroxycyclohexanone + NADH + H+  (cytosol)
   Genes: rain:Rai3103_04140

3. 1D-myo-Inositol 1-phosphate phosphohydrolase (rxn30897_c), EC 3.1.3.25
   Inositol 1-phosphate + H2O → Phosphate + L-Inositol  (cytosol)
   Genes: lla:L133367

4. 1D-myo-Inositol 4-phosphate phosphohydrolase (rxn28169_c), EC 3.1.3.25
   Inositol 4-phosphate + H2O → Phosphate + L-Inositol  (cytosol)
   Genes: lla:L133367